De Novo Triacylglycerol Biosynthesis TG(22:0/22:0/20:0) (SMP0026611, PW027486)

Organism: Homo sapiens
Category: Metabolic

Description:
A triglyceride (TG, triacylglycerol, TAG, or triacylglyceride) is an ester derived from glycerol and three fatty acids. Triglycerides are the main constituents of body fat in humans and other animals, as well as vegetable fat. They are also present in the blood to enable the bidirectional transference of adipose fat and blood glucose from the liver, and are a major component of human skin oils. (Wikipedia) De novo biosynthesis of triglycerides is also known as the phosphatidic acid pathway, and it is mainly associated with the liver and adipose tissue. All membrane-localized enzymes are coloured dark green in the image. First, dihydroxyacetone phosphate (or glycerone phosphate) from glycolysis is used by the cytosolic enzyme glycerol-3-phosphate dehydrogenase [NAD(+)] to synthesize sn-glycerol 3-phosphate. Second, the mitochondrial outer membrane enzyme glycerol-3-phosphate acyltransferase esterifies an acyl-group to the sn-1 position of sn-glycerol 3-phosphate to form 1-acyl-sn-glycerol 3-phosphate (lysophosphatidic acid or LPA). The next three steps are localized to the endoplasmic reticulum membrane. The enzyme 1-acyl-sn-glycerol-3-phosphate acyltransferase converts LPA into phosphatidic acid (1,2-diacyl-sn-glycerol 3-phosphate) by esterifying an acyl-group to the sn-2 position of the glycerol backbone. Next, magnesium-dependent phosphatidate phosphatase catalyzes the conversion of phosphatidic acid into diacylglycerol. Last, the enzyme diacylglycerol O-acyltransferase synthesizes triacylglycerol from diacylglycerol and a fatty acyl-CoA.

Reactions and transport:
1. NADH + Dihydroxyacetone phosphate + Hydrogen Ion => NAD + Glycerol 3-phosphate; catalyst: Glycerol-3-phosphate dehydrogenase [NAD(+)], cytoplasmic (GPD1)
2. Docosanoyl-CoA + Glycerol 3-phosphate => Coenzyme A + LPA(22:0/0:0); catalyst: Glycerol-3-phosphate acyltransferase 1, mitochondrial (GPAM)
3. Docosanoyl-CoA + LPA(22:0/0:0) => Coenzyme A + PA(22:0/22:0); catalyst: 1-acyl-sn-glycerol-3-phosphate acyltransferase alpha (AGPAT1)
4. PA(22:0/22:0) + Water => DG(22:0/22:0/0:0) + Phosphate; catalyst: Phosphatidate phosphatase LPIN1 (LPIN1)
5. Eicosanoyl-CoA + DG(22:0/22:0/0:0) => Coenzyme A + TG(22:0/22:0/20:0); catalyst: Diacylglycerol O-acyltransferase 1 (DGAT1)

Linked pathways:
Glycolysis via Dihydroxyacetone phosphate

Proteins:
Glycerol-3-phosphate acyltransferase 1, mitochondrial (GPAM, Q9HCL2); Glycerol-3-phosphate dehydrogenase [NAD(+)], cytoplasmic (GPD1, P21695); 1-acyl-sn-glycerol-3-phosphate acyltransferase alpha (AGPAT1, Q99943); Diacylglycerol O-acyltransferase 1 (DGAT1, O75907); Phosphatidate phosphatase LPIN1 (LPIN1, Q14693)

Metabolites:
Coenzyme A; DG(22:0/22:0/0:0); Dihydroxyacetone phosphate; Docosanoyl-CoA; Eicosanoyl-CoA; Glycerol 3-phosphate; Hydrogen Ion; LPA(22:0/0:0); NAD; NADH; PA(22:0/22:0); Phosphate; TG(22:0/22:0/20:0); Water

References:
PMID 18238778, PMID 21873652, PMID 16214399, PMID 8944226, PMID 24549054, PMID 7772607, PMID 14702039, PMID 17974005